One subsystem of KBase model GCF_000009065.1, a genome-scale metabolic model of Yersinia pestis CO92: 52 reactions and 48 genes.
The model file names no subsystems; reactions are grouped by the subsystem or pathway that their identifiers have in BiGG, VMH, KEGG or MetaCyc, so a group may be only a fragment of its pathway.

- Phosphate + Inosine <-> HYXN + Ribose 1-phosphate in the cytosol. inosine:phosphate alpha-D-ribosyltransferase (EC 2.4.2.1, 2.4.2.15), encoded by deoD [YPO0440] or xapA [YPO1171].
- PRPP + HYXN -> PPi + H+ + IMP in the cytosol. IMP:diphosphate phospho-D-ribosyltransferase (EC 2.4.2.8), encoded by hpt [YPO3408].
- GTP + L-Aspartate + IMP -> Phosphate + GDP + 2 H+ + Adenylosuccinate in the cytosol. IMP:L-aspartate ligase (GDP-forming) (EC 6.3.4.4), encoded by YPO_RS02895 [YPO0378].
- Adenylosuccinate <-> AMP + Fumarate in the cytosol. N6-(1,2-dicarboxyethyl)AMP AMP-lyase (fumarate-forming) (EC 4.3.2.2), encoded by purB [YPO1636].
- SAICAR <-> H+ + Fumarate + AICAR in the cytosol. 1-(5'-Phosphoribosyl)-5-amino-4-(N-succinocarboxamide)-imidazole AMP-lyase (EC 4.3.2.2), encoded by purB [YPO1636].
- 10-Formyltetrahydrofolate + AICAR <-> Tetrahydrofolate + FAICAR in the cytosol. 10-Formyltetrahydrofolate:5'-phosphoribosyl-5-amino-4-imidazolecarboxamide formyltransferase (EC 2.1.2.3), encoded by purH [YPO3728].
- 10-Formyltetrahydrofolate + GAR <-> H+ + Tetrahydrofolate + N-Formyl-GAR in the cytosol. 10-Formyltetrahydrofolate:5'-phosphoribosylglycinamide formyltransferase (EC 2.1.2.2), encoded by purN [YPO2829].
- H2O + ATP + L-Glutamine + N-Formyl-GAR -> ADP + Phosphate + L-Glutamate + H+ + 5'-Phosphoribosylformylglycinamidine in the cytosol. 5'-Phosphoribosylformylglycinamide:L-glutamine amido-ligase (ADP-forming) (EC 6.3.5.3), encoded by purL [YPO2921].
- ATP + 5'-Phosphoribosylformylglycinamidine <-> ADP + Phosphate + H+ + AIR in the cytosol. 2-(Formamido)-N1-(5-phosphoribosyl)acetamidine cyclo-ligase (ADP-forming) (EC 6.3.3.1), encoded by purM [YPO2828].
- H2O + IMP <-> FAICAR in the cytosol. IMP 1,2-hydrolase (decyclizing) (EC 2.1.2.3, 3.5.4.10), encoded by purH [YPO3728].
- H2O + NAD + IMP <-> NADH + H+ + XMP in the cytosol. IMP:NAD+ oxidoreductase (EC 1.1.1.205), encoded by guaB [YPO2871].
- H2O + ATP + L-Glutamine + XMP -> PPi + AMP + L-Glutamate + 3 H+ + GMP in the cytosol. Xanthosine-5'-phosphate:L-glutamine amido-ligase (AMP-forming) (EC 6.3.5.2), no gene assigned.
- NADPH + 2 H+ + GMP -> NADP + NH3 + IMP in the cytosol. inosine-5'-phosphate:NADP+ oxidoreductase (aminating) (EC 1.6.6.8, 1.7.1.7), encoded by YPO_RS18110 [YPO3428].
- ATP + Inosine <-> ADP + H+ + IMP in the cytosol. ATP:inosine 5'-phosphotransferase (EC 2.7.1.73), encoded by YPO_RS16435 [YPO3095].
- ATP + Guanosine <-> ADP + H+ + GMP in the cytosol. ATP:guanosine 5'-phosphotransferase (EC 2.7.1.73), encoded by YPO_RS16435 [YPO3095].
- ATP + H+ + GMP <-> ADP + GDP in the cytosol. ATP:GMP phosphotransferase (EC 2.7.4.8), encoded by gmk [YPO0040] and phnN [YPO3464].
- Phosphate + Deoxyinosine <-> HYXN + deoxyribose-1-phosphate in the cytosol. Deoxyinosine:orthophosphate ribosyltransferase (EC 2.4.2.1, 2.4.2.4), encoded by deoD [YPO0440] or xapA [YPO1171].
- Phosphate + Deoxyadenosine <-> Adenine + deoxyribose-1-phosphate in the cytosol. Deoxyadenosine:orthophosphate ribosyltransferase (EC 2.4.2.1), encoded by deoD [YPO0440] or xapA [YPO1171].
- H2O + AMP <-> ribose-5-phosphate + Adenine in the cytosol. AMP phosphoribohydrolase (EC 3.2.2.4), encoded by YPO_RS12445 [YPO2288].
- PRPP + Adenine -> PPi + AMP + H+ in the cytosol. AMP:diphosphate phospho-D-ribosyltransferase (EC 2.4.2.7, 2.4.2.8), encoded by YPO_RS21210 [YPO4019] and apt [YPO3123].
- Phosphate + Adenosine <-> Adenine + Ribose 1-phosphate in the cytosol. Adenosine:phosphate alpha-D-ribosyltransferase (EC 2.4.2.1), encoded by deoD [YPO0440] or xapA [YPO1171].
- Phosphate + Guanosine <-> Guanine + Ribose 1-phosphate in the cytosol. guanosine:phosphate alpha-D-ribosyltransferase (EC 2.4.2.1, 2.4.2.15), encoded by deoD [YPO0440] or xapA [YPO1171].
- PRPP + Guanine -> PPi + H+ + GMP in the cytosol. GMP:diphosphate 5-phospho-alpha-D-ribosyltransferase (EC 2.4.2.22, 2.4.2.7, 2.4.2.8), encoded by hpt [YPO3408] or gpt [YPO3225].
- Phosphate + Deoxyguanosine <-> Guanine + deoxyribose-1-phosphate in the cytosol. Deoxyguanosine:orthophosphate ribosyltransferase (EC 2.4.2.1, 2.4.2.4), encoded by deoD [YPO0440] or xapA [YPO1171].
- Phosphate + Xanthosine <-> XAN + Ribose 1-phosphate in the cytosol. Xanthosine:orthophosphate ribosyltransferase (EC 2.4.2.-, 2.4.2.1), encoded by deoD [YPO0440] or xapA [YPO1171].
- PRPP + XAN -> PPi + H+ + XMP in the cytosol. XMP:pyrophosphate phosphoribosyltransferase (EC 2.4.2.22, 2.4.2.8), encoded by hpt [YPO3408] or gpt [YPO3225].
- H2O + Guanosine 3',5'-bis(diphosphate) -> PPi + GDP in the cytosol. guanosine-3',5'-bis(diphosphate) 3'-diphosphohydrolase (EC 3.1.7.2), encoded by relA [YPO3380] and spoT [YPO0038].
- ATP + AMP + H+ <-> 2 ADP in the cytosol. ATP:AMP phosphotransferase (EC 2.7.4.3), encoded by adk [YPO3118].
- H+ + 5'-Phosphoribosyl-4-carboxy-5-aminoimidazole -> CO2 + AIR in the cytosol. 1-(5-Phospho-D-ribosyl)-5-amino-4-imidazolecarboxylate carboxy-lyase (EC 4.1.1.21), encoded by (purE [YPO3076] and purK [YPO3077]) or purK [YPO3077] or purE [YPO3076].
- GTP + trdrd -> H2O + dGTP + trdox in the cytosol. 2'-Deoxyguanosine 5'-triphosphate:oxydized-thioredoxin 2'-oxidoreductase (EC 1.17.4.2), encoded by nrdD [YPO3454].
- ATP + dGDP <-> ADP + dGTP in the cytosol. ATP:dGDP phosphotransferase (EC 2.7.4.6), encoded by ndk [YPO2883].
- 5-Hydroxy-2-oxo-4-ureido-2,5-dihydro-1H-imidazole-5-carboxylate -> CO2 + (R)-Allantoin in the cytosol. rxn04457, no gene assigned.
- H2O + L-Glutamine + PRPP -> PPi + L-Glutamate + H+ + 5-Phosphoribosylamine in the cytosol. 5-phosphoribosylamine:diphosphate phospho-alpha-D-ribosyltransferase (glutamate-amidating) (EC 2.4.2.14), encoded by purF [YPO2772].
- ATP + Glycine + 5-Phosphoribosylamine -> ADP + Phosphate + H+ + GAR in the cytosol. 5-Phospho-D-ribosylamine:glycine ligase (ADP-forming) (EC 6.3.4.13), encoded by purD [YPO3729].
- ATP + GDP <-> ADP + GTP in the cytosol. ATP:GDP phosphotransferase (EC 2.7.4.6), encoded by ndk [YPO2883].
- H2O + AppppA -> 2 ADP in the cytosol. P1,P4-bis(5'-adenosyl)-tetraphosphate nucleotidebisphosphohydrolase (EC 3.6.1.41), encoded by apaH [YPO0490].
- ATP + H+ + dGMP <-> ADP + dGDP in the cytosol. ATP:(d)GMP phosphotransferase (EC 2.7.4.12, 2.7.4.8), encoded by phnN [YPO3464] and gmk [YPO0040].
- ATP + L-Aspartate + 5'-Phosphoribosyl-4-carboxy-5-aminoimidazole -> ADP + Phosphate + H+ + SAICAR in the cytosol. 1-(5-Phosphoribosyl)-5-amino-4-carboxyimidazole:L-aspartate ligase (ADP-forming) (EC 6.3.2.6), encoded by purC [YPO3059].
- ATP + IDP <-> ADP + ITP in the cytosol. ATP:IDP phosphotransferase (EC 2.7.4.6), encoded by ndk [YPO2883].
- H2O + ADPribose -> AMP + 2 H+ + ribose-5-phosphate in the cytosol. ADPribose ribophosphohydrolase (EC 3.6.1.-, 3.6.1.13, 3.6.1.21), encoded by nudF [YPO0664].
- ADP + trdrd -> H2O + dADP + trdox in the cytosol. 2'-Deoxyadenosine 5'-diphosphate:oxidized-thioredoxin 2'-oxidoreductase (EC 1.17.4.1), encoded by nrdB [YPO1213] or (nrdE [YPO2649] and nrdI [YPO2650] and nrdF [YPO2648]) or nrdA [YPO1214].
- ATP + H+ + dAMP <-> ADP + dADP in the cytosol. ATP:dAMP phosphotransferase (EC 2.7.4.11, 2.7.4.3), encoded by adk [YPO3118].
- ATP + dADP <-> ADP + dATP in the cytosol. ATP:dADP phosphotransferase (EC 2.7.4.6), encoded by ndk [YPO2883].
- ATP + Sulfate <-> PPi + APS in the cytosol. ATP:sulfate adenylyltransferase (EC 2.7.7.4), encoded by cysD [YPO3366] or cysN [YPO3365].
- ATP + APS <-> ADP + 3-phosphoadenylylsulfate + H+ in the cytosol. ATP:adenylylsulfate 3'-phosphotransferase (EC 2.7.1.25), encoded by cysC [YPO3364].
- ATP + GTP <-> AMP + 2 H+ + Guanosine 5'-triphosphate,3'-diphosphate in the cytosol. ATP:GTP 3'-diphosphotransferase (EC 2.7.6.5), encoded by relA [YPO3380] or spoT [YPO0038].
- ATP -> PPi + H+ + cAMP in the cytosol. ATP diphosphate-lyase (cyclizing; 3',5'-cyclic-AMP-forming) (EC 4.6.1.1), encoded by (cyaB [YPO1178] and YPO_RS04240 [YPO0652] and YPO_RS20325 [YPO3848]) or (cyaB [YPO1178] and YPO_RS04240 [YPO0652] and YPO_RS20325 [YPO3848]).
- H2O + 2 H+ + Urea -> CO2 + 2 NH3 in the cytosol. Urea amidohydrolase (EC 3.5.1.5), encoded by (YPO_RS14300 [YPO2667] and YPO_RS14290 [YPO2665] and ureB [YPO2666]) or (YPO_RS14310 [YPO2669] and ureE [YPO2668] and ureG [YPO2670]).
- H2O + 2',3'-Cyclic AMP -> H+ + 3'-AMP in the cytosol. 2',3'-Cyclic AMP 3'-nucleotidohydrolase (EC 3.1.4.16), encoded by YPO_RS18620 [YPO3530].
- H2O + 2',3'-Cyclic GMP -> H+ + Gp in the cytosol. 2',3'-Cyclic GMP 3'-nucleotidohydrolase (EC 3.1.4.16), encoded by YPO_RS18620 [YPO3530].
- GDP + trdrd -> H2O + dGDP + trdox in the cytosol. 2'-Deoxyguanosine 5'-diphosphate:oxidized-thioredoxin 2'-oxidoreductase (EC 1.17.4.1), encoded by nrdB [YPO1213] or (nrdE [YPO2649] and nrdI [YPO2650] and nrdF [YPO2648]) or nrdA [YPO1214].
- ATP + trdrd -> H2O + dATP + trdox in the cytosol. 2'-Deoxyadenosine 5'-triphosphate:oxydized-thioredoxin 2'-oxidoreductase (EC 1.17.4.2), encoded by nrdD [YPO3454].

Subsystem: Purine metabolism